Valine, leucine, and isoleucine metabolism in an organism or community that the file does not name
Subsystem of NL_bin_36_pep (JianfengLiu1/Biohydrogen_GEMs_iMeta), a genome-scale metabolic model of an organism or community that the file does not name. It holds 16 reactions and 13 genes.
The model file names no subsystems; reactions are grouped by the subsystem or pathway that their identifiers have in BiGG, VMH, KEGG or MetaCyc, so a group may be only a fragment of its pathway.

1. Dihydroxy-acid dehydratase (2,3-dihydroxy-3-methylbutanoate), EC 4.2.1.9
   (R)-2,3-Dihydroxy-3-methylbutanoate => 3-Methyl-2-oxobutanoate + H2O  (cytosol)
   Genes: NL_bin_36_GM001230

2. 2-isopropylmalate synthase, EC 2.3.3.13
   3-Methyl-2-oxobutanoate + Acetyl-CoA + H2O => 3-Carboxy-3-hydroxy-4-methylpentanoate + CoA + H+  (cytosol)
   Genes: NL_bin_36_GM001234

3. 2-isopropylmalate hydratase, EC 4.2.1.33
   2-Isopropylmaleate + H2O <=> 3-Carboxy-3-hydroxy-4-methylpentanoate  (cytosol)
   Genes: NL_bin_36_GM001235 and NL_bin_36_GM001236

4. Valine transaminase, EC 2.6.1.42, 2.6.1.6
   2-Oxoglutarate + L-Valine <=> 3-Methyl-2-oxobutanoate + L-Glutamate  (cytosol)
   Genes: NL_bin_36_GM000388

5. Valine-pyruvate aminotransferase, EC 2.6.1.66
   3-Methyl-2-oxobutanoate + L-Alanine <=> Pyruvate + L-Valine  (cytosol)
   Genes: NL_bin_36_GM000774

6. 2-aceto-2-hydroxybutanoate synthase, EC 2.2.1.6
   2-Oxobutanoate + H+ + Pyruvate => (S)-2-Aceto-2-hydroxybutanoate + CO2  (cytosol)
   Genes: NL_bin_36_GM000071 or NL_bin_36_GM001232 or NL_bin_36_GM001233 or (NL_bin_36_GM000071 and NL_bin_36_GM001233) or (NL_bin_36_GM001232 and NL_bin_36_GM001233)

7. Ketol-acid reductoisomerase (2-Acetolactate), EC 1.1.1.86
   (S)-2-Aceto-2-hydroxybutanoate + H+ + NADPH <=> (R)-2,3-Dihydroxy-3-methylpentanoate + NADP+  (cytosol)
   Genes: NL_bin_36_GM001231

8. Dihydroxy-acid dehydratase (2,3-dihydroxy-3-methylpentanoate), EC 4.2.1.9
   (R)-2,3-Dihydroxy-3-methylpentanoate => (S)-3-Methyl-2-oxopentanoate + H2O  (cytosol)
   Genes: NL_bin_36_GM001230

9. Isoleucine transaminase, EC 2.6.1.42
   2-Oxoglutarate + L-Isoleucine <=> (S)-3-Methyl-2-oxopentanoate + L-Glutamate  (cytosol)
   Genes: NL_bin_36_GM000388

10. Leucine transaminase, EC 2.6.1.42, 2.6.1.6, 2.6.1.67
   2-Oxoglutarate + L-Leucine <=> 4-Methyl-2-oxopentanoate + L-Glutamate  (cytosol)
   Genes: NL_bin_36_GM000388

11. Acetolactate synthase, EC 2.2.1.6
   H+ + 2 Pyruvate => (S)-2-Acetolactate + CO2  (cytosol)
   Genes: NL_bin_36_GM000071 or NL_bin_36_GM001232 or NL_bin_36_GM001233 or (NL_bin_36_GM000071 and NL_bin_36_GM001233)

12. Ketol-acid reductoisomerase (2,3-dihydroxy-3-methylbutanoate), EC 1.1.1.383, 1.1.1.86
   (R)-2,3-Dihydroxy-3-methylbutanoate + NADP+ <=> (S)-2-Acetolactate + H+ + NADPH  (cytosol)
   Genes: NL_bin_36_GM001231

13. 3-isopropylmalate dehydrogenase, EC 1.1.1.85
   3-Carboxy-2-hydroxy-4-methylpentanoate + NAD+ => 3-Carboxy-4-methyl-2-oxopentanoate + H+ + NADH  (cytosol)
   Genes: NL_bin_36_GM000407 or NL_bin_36_GM001237

14. 2-Oxo-4-methyl-3-carboxypentanoate decarboxylation, EC 1.1.1.85
   3-Carboxy-4-methyl-2-oxopentanoate + H+ => 4-Methyl-2-oxopentanoate + CO2  (cytosol)
   Genes: NL_bin_36_GM000407 or NL_bin_36_GM001237 (can also be spontaneous)

15. 3-isopropylmalate dehydratase, EC 4.2.1.33
   3-Carboxy-2-hydroxy-4-methylpentanoate <=> 2-Isopropylmaleate + H2O  (cytosol)
   Genes: NL_bin_36_GM001235 and NL_bin_36_GM001236

16. Methylmalonate semialdehyde dehydrogenase, EC 1.2.1.27
   2-Methyl-3-oxopropanoate + CoA + NAD+ => CO2 + NADH + Propanoyl-CoA  (cytosol)
   Genes: NL_bin_36_GM000423

Genes: NL_bin_36_GM000071, NL_bin_36_GM001232, NL_bin_36_GM001233, NL_bin_36_GM001230, NL_bin_36_GM000388, NL_bin_36_GM000407, NL_bin_36_GM001237, NL_bin_36_GM001235, NL_bin_36_GM001236, NL_bin_36_GM001234, NL_bin_36_GM001231, NL_bin_36_GM000423, NL_bin_36_GM000774